One subsystem of AGORA2 Enterococcus faecium HF50106, a genome-scale metabolic model of Enterococcus faecium HF50106, version 2.01: 4 reactions and 2 genes.

- Chloramphenicol + H+ + NADPH <=> H2O + NADP+ + Nitrosochloramphenicol in the cytosol. Chloramphenicol Microbiota nitroreduction, encoded by 1157482.3.801.peg.
- Clonazepam + 3 H+ + 3 NADPH <=> 7-Aminoclonazepam + 2 H2O + 3 NADP+ in the cytosol. Clonazepam Microbiota nitroreduction, encoded by 1157482.3.801.peg.
- Gemcitabine + H2O + H+ => 2,2-Difluorodeoxyuridine + Ammonium in the cytosol. Cytidine Deaminase (Gemcitabine), encoded by 1157482.3.50.peg.
- 3 H+ + 3 NADPH + Nitrazepam, Benzalin, Neozepam <=> 7-Amino Nitrozepam + 2 H2O + 3 NADP+ in the cytosol. Nitrazepam Microbiota nitroreduction, encoded by 1157482.3.801.peg.

Subsystem: Drug metabolism